# Arginine biosynthesis - Klebsiella pneumoniae subsp. pneumoniae MGH 78578 (serotype K52)
KEGG pathway kpn00220
Organism: Klebsiella pneumoniae subsp. pneumoniae MGH 78578 (serotype K52) (Prokaryotes > Bacteria > Enterobacteria > Klebsiella)
Derived from the reference map by orthology, which does not show that the pathway is active here.
Class: Metabolism > Amino acid metabolism

## Ornithine biosynthesis, glutamate => ornithine (module M00028, complete in this genome)
1) L-Glutamate => N-Acetyl-L-glutamate. Acetyl-CoA + L-Glutamate <=> CoA + N-Acetyl-L-glutamate (R00259, EC 2.3.1.1). Catalysed by amino-acid N-acetyltransferase: argA (KPN_03226).
2) N-Acetyl-L-glutamate => N-Acetyl-L-glutamate 5-phosphate. ATP + N-Acetyl-L-glutamate <=> ADP + N-Acetyl-L-glutamate 5-phosphate (R02649, EC 2.7.2.8). Catalysed by acetylglutamate kinase: argB (KPN_04248).
3) N-Acetyl-L-glutamate 5-phosphate => N-Acetyl-L-glutamate 5-semialdehyde. N-Acetyl-L-glutamate 5-semialdehyde + Orthophosphate + NADP+ <=> N-Acetyl-L-glutamate 5-phosphate + NADPH + H+ (R03443, EC 1.2.1.38). Catalysed by N-acetyl-gamma-glutamyl-phosphate reductase: argC (KPN_04247).
4) N-Acetyl-L-glutamate 5-semialdehyde => N-Acetylornithine. N-Acetylornithine + 2-Oxoglutarate <=> N-Acetyl-L-glutamate 5-semialdehyde + L-Glutamate (R02283, EC 2.6.1.11). Catalysed by acetylornithine/N-succinyldiaminopimelate aminotransferase: argD (KPN_03745).
5) N-Acetylornithine => L-Ornithine. N-Acetylornithine + H2O <=> Acetate + L-Ornithine (R00669, EC 3.5.1.16). Catalysed by acetylornithine deacetylase: KPN_01464, argE (KPN_04246).

## Arginine biosynthesis, ornithine => arginine (module M00844, complete in this genome)
1) Carbamoyl phosphate + L-Ornithine => L-Citrulline. Carbamoyl phosphate + L-Ornithine <=> Orthophosphate + L-Citrulline (R01398, EC 2.1.3.3). Catalysed by ornithine carbamoyltransferase: argI (KPN_04659).
2) L-Citrulline + L-Aspartate => N-(L-Arginino)succinate. ATP + L-Citrulline + L-Aspartate <=> AMP + Diphosphate + N-(L-Arginino)succinate (R01954, EC 6.3.4.5). Catalysed by argininosuccinate synthase: argG (KPN_03580).
3) N-(L-Arginino)succinate => L-Arginine + Fumarate. N-(L-Arginino)succinate <=> Fumarate + L-Arginine (R01086, EC 4.3.2.1). Catalysed by argininosuccinate lyase: argH (KPN_04249).

## Ornithine-ammonia cycle (module M00978, partly present)
1) Ammonia => L-Glutamine. ATP + L-Glutamate + Ammonia <=> ADP + Orthophosphate + L-Glutamine (R00253, EC 6.3.1.2). Catalysed by glutamine synthetase: glnA (KPN_04178).
2) L-Glutamine => Carbamoyl phosphate. 2 ATP + L-Glutamine + HCO3- + H2O <=> 2 ADP + Orthophosphate + L-Glutamate + Carbamoyl phosphate (R00575, EC 6.3.5.5). Catalysed by carbamoyl-phosphate synthase large subunit: carB (KPN_00041); carbamoyl-phosphate synthase small subunit: carA (KPN_00040).
3) Carbamoyl phosphate => L-Citrulline. Reaction R01398 (argI), as in step 1 of module M00844.
4) L-Citrulline => N-(L-Arginino)succinate. Reaction R01954 (argG), as in step 2 of module M00844.
5) N-(L-Arginino)succinate => L-Arginine. Reaction R01086 (argH), as in step 3 of module M00844.
6) L-Arginine => CO2 + Ammonia. Reaction R13308. No gene is listed for this step.

## Further reactions
  N-Acetyl-L-citrulline => L-Citrulline. N-Acetyl-L-citrulline + H2O <=> Acetate + L-Citrulline (R09107, EC 3.5.1.16). Catalysed by acetylornithine deacetylase: KPN_01464, argE.
  L-Arginine => L-Ornithine + Urea. L-Arginine + H2O <=> L-Ornithine + Urea (R00551, EC 3.5.3.1). Catalysed by arginase: KPN_01054.
  L-Glutamate <=> Ammonia. L-Glutamate + NAD+ + H2O <=> 2-Oxoglutarate + Ammonia + NADH + H+ (R00243, EC 1.4.1.3). Catalysed by glutamate dehydrogenase (NAD(P)+): KPN_01492.
  L-Glutamate <=> Ammonia. L-Glutamate + NADP+ + H2O <=> 2-Oxoglutarate + Ammonia + NADPH + H+ (R00248, EC 1.4.1.3, 1.4.1.4). Catalysed by glutamate dehydrogenase (NAD(P)+): KPN_01492; glutamate dehydrogenase (NADP+): gdhA (KPN_01210).
  L-Glutamine => Ammonia. L-Glutamine + H2O <=> L-Glutamate + Ammonia (R00256, EC 3.5.1.2, 6.3.5.5). Catalysed by glutaminase: yneH (KPN_01636); carbamoyl-phosphate synthase large subunit: carB; carbamoyl-phosphate synthase small subunit: carA.
  Urea => Ammonia + HCO3-. Urea + 2 H2O <=> HCO3- + 2 Ammonia (R13420, EC 3.5.1.5). Catalysed by urease subunit alpha: KPN_03467; urease subunit beta: KPN_03466; urease subunit gamma: KPN_03465.
  2-Oxoglutarate => L-Glutamate. L-Alanine + 2-Oxoglutarate <=> Pyruvate + L-Glutamate (R00258, EC 2.6.1.2). Catalysed by alanine-synthesizing transaminase: yfbQ (KPN_02680).
  2-Oxoglutarate => L-Glutamate. L-Aspartate + 2-Oxoglutarate <=> Oxaloacetate + L-Glutamate (R00355, EC 2.6.1.1). Catalysed by aspartate aminotransferase: aspC (KPN_00955).

## Modules complete in this genome
  Ornithine biosynthesis, glutamate => ornithine (M00028)
  Arginine biosynthesis, ornithine => arginine (M00844)
